Triacylglycerol Degradation TG(20:1(13Z)/16:0/18:3(9Z,12Z,15Z)) (SMP0013768, PW014632)

Organism: Arabidopsis thaliana
Category: Metabolic

Description
In higher plants, the primary seed storage reserve is triacylglycerol rather than carbohydrates. Thus, triacylglycerol degradation is an important pathway from which plants obtain energy for growth. First, triacylglycerol lipase, an enzyme localized to the oil body (storage vacuole) membrane, catalyzes the conversion of a triglyceride into a 1,2-diglyceride. Second, the predicted enzyme diglyceride lipase (coloured orange in the image) is theorized to catalyze the conversion of a 1,2-diglyceride iinto a 2-acylglycerol. Third, a 2-acylglycerol is spontaneously converted into a 1-monoglyceride. Fourth, acylhydrolase catalyzes the conversion of a 1-monoglyceride into glycerol. Fifth, glycerol kinase catalyzes the conversion of glycerol into glycerol 3-phosphate. Sixth, glycerol-3-phosphate dehydrogenase (coloured dark green in the image), localized to the mitochondrial inner membrane, catalyzes the conversion of glycerol 3-phosphate into glycerone phosphate.

Proteins
glycerol kinase (NHO1, Q9M8L4); acylhydrolase (DSEL, O49523); glycerol 3-phosphate transporter (?, Z0Z000); glycerol-3-phosphate dehydrogenase (SDP6, Q9SS48); diglyceride lipase (?, Z0Z000); triacylglycerol lipase (SDP1, Q9LZA6)

Metabolites
Adenosine diphosphate; Adenosine triphosphate; Alpha-Linolenic acid; DG(20:1(13Z)/16:0/0:0); Glycerol; Glycerol 3-phosphate; Glycerone phosphate; Hydrogen Ion; MG(0:0/16:0/0:0); MG(16:0/0:0/0:0); Palmitic acid; Paullinic acid; TG(20:1(13Z)/16:0/18:3(9Z,12Z,15Z)); Water; an electron-transfer quinone; electron-transfer quinol

Steps
1. Water + TG(20:1(13Z)/16:0/18:3(9Z,12Z,15Z)) => Alpha-Linolenic acid + Hydrogen Ion + DG(20:1(13Z)/16:0/0:0); catalysed by triacylglycerol lipase (SDP1); EC 3.1.1.3
2. Water + DG(20:1(13Z)/16:0/0:0) => Hydrogen Ion + Paullinic acid + MG(0:0/16:0/0:0); catalysed by diglyceride lipase (?); EC 3.1.1.34/3.1.1.79
3. MG(0:0/16:0/0:0) => MG(16:0/0:0/0:0); spontaneous
4. Water + MG(16:0/0:0/0:0) => Glycerol + Palmitic acid + Hydrogen Ion; catalysed by acylhydrolase (DSEL); EC 3.1.1.23
5. Glycerol + Adenosine triphosphate <=> Adenosine diphosphate + Hydrogen Ion + Glycerol 3-phosphate; catalysed by glycerol kinase (NHO1); EC 2.7.1.30
6. Transport: Glycerol 3-phosphate [Cytosol] => Glycerol 3-phosphate [Mitochondrial Inner Membrane]; transporter: glycerol 3-phosphate transporter (?)
7. Glycerol 3-phosphate + an electron-transfer quinone => Glycerone phosphate + electron-transfer quinol; catalysed by glycerol-3-phosphate dehydrogenase (SDP6); EC 1.1.5.3

Linked pathways
diacylglycerol and triacylglycerol biosynthesis via TG(20:1(13Z)/16:0/18:3(9Z,12Z,15Z))

References
PMID 22303259, PMID 21477884, PMID 14756771, PMID 12586344